One subsystem of SRR9205791.asm1 (Gibbons-Lab/2021_microbiome_course_data), a genome-scale metabolic model of an organism or community that the file does not name: 3 reactions and 4 genes.
The model file names no subsystems; reactions are grouped by the subsystem or pathway that their identifiers have in BiGG, VMH, KEGG or MetaCyc, so a group may be only a fragment of its pathway.

- Chorismate + Ammonium -> Anthranilate + H2O + H+ + Pyruvate in the cytosol. Anthranilate synthase 2 (EC 4.1.3.27), encoded by k141_22_46 or k141_22_47 or (k141_22_46 and k141_22_47).
- L-Arogenate -> CO2 + H2O + L-Phenylalanine in the cytosol. L-Arogenate hydro-lyase (EC 4.2.1.51, 4.2.1.91), encoded by k141_51_102.
- NADP+ + Quinate <-> 3-Dehydroquinate + H+ + NADPH in the cytosol. Quinate dehydrogenase  NADP, encoded by k141_27_60.

Genes: k141_22_46, k141_22_47, k141_51_102, k141_27_60

Subsystem: Phenylalanine, tyrosine and tryptophan biosynthesis